bsubtilis (hollowjellyfish0405/GEM-Analysis-gapseq-AlphaGEM-Zebrafish): succinate to cytochrome c oxidase via plastocyanin
Organism: an organism or community that the file does not name
11 reactions and 9 genes.

1. Ferrocytochrome-c:oxygen oxidoreductase (rxn00058_c0), EC 1.9.3.1
   4 H+ + O2 + 4 Cytochrome c2+ → 2 H2O + 4 Cytochrome c3+  (cytosol)
   Genes: (sp_P24010_P24010 or sp_P34956_P34956) and sp_P24011_P24011 and sp_P24012_P24012 and (sp_P24013_P24013 or sp_P34959_P34959)

2. Plastoquinol:oxidized-plastocyanin oxidoreductase (rxn11995_c0), EC 7.1.1.6, 1.10.9.1
   Plastoquinol-1 + 2 Oxidized plastocyanin → 2 H+ + 2 Reduced plastocyanin + Plastoquinone-1  (cytosol)
   Genes: sp_O07622_O07622

3. Plastoquinol:oxidized-plastocyanin oxidoreductase (rxn12059_c0), EC 7.1.1.6, 1.10.9.1
   2 Oxidized plastocyanin + Plastoquinol-9 → 2 H+ + 2 Reduced plastocyanin + Plastoquinone A  (cytosol)
   Genes: sp_O07622_O07622

4. plastoquinol-plastocyanin reductase (rxn20595_c0), EC 7.1.1.6, 1.10.9.1
   2 H+ [cytosol] + 2 Oxidized-Plastocyanins [cytosol] + (all-E)-2,3-dimethyl-5-(3,7,11,15,19,23,27,31,35-nonamethyl-2,6,10,14,18,22,26,30,34-hexatricontanonaenyl)-1,4-benzenediol [cytosol] → 4 H+ [extracellular space] + (all-E)-2,3-dimethyl-5-(3,7,11,15,19,23,27,31,35-nonamethyl-2,6,10,14,18,22,26,30,34-hexatricontanonaenyl)-2,5-cyclohexadiene-1-4-dione [cytosol] + 2 Plastocyanin-Reduced [cytosol]
   Genes: sp_O07622_O07622

5. plastoquinol-plastocyanin reductase (rxn37613_c0), EC 7.1.1.6, 1.10.9.1
   2 Oxidized-Plastocyanins + plastoquinol A → 4 H+ + Plastoquinone A + 2 Plastocyanin-Reduced  (cytosol)
   Genes: sp_O07622_O07622

6. fumarate reductase (rxn08527_c0), EC 1.3.5.1
   Fumarate + Menaquinol 8 → Succinate + Menaquinone 8  (cytosol)

7. fumarate reductase complex (i.e. FRD, involved in anaerobic respiration, repressed in aerobic respiration) (rxn09272_c0), EC 1.3.5.1
   Succinate + Ubiquinone-8 → Fumarate + Ubiquinol-8  (cytosol)
   Genes: sp_P08065_P08065 or sp_P08066_P08066

8. fumarate reductase (rxn08528_c0), EC 1.3.5.1
   Fumarate + 2-Demethylmenaquinol 8 → Succinate + 2-Demethylmenaquinone 8  (cytosol)

9. Succinic dehydrogenase (rxn09417_c0), EC 1.3.5.1
   Succinate + Ubiquinone-6 → Fumarate + Ubiquinol-6  (cytosol)
   Genes: sp_P08065_P08065 or sp_P08066_P08066

10. succinate dehydrogenase (menaquinol 7:0 proton) (rxn13706_c0), EC 1.3.5.1
   Fumarate [cytosol] + mql7 [extracellular space] ⇌ Succinate [cytosol] + Menaquinone 7 [extracellular space]

11. succinate dehydrogenase (methylmenaquinol 7: 0proton) (rxn13707_c0), EC 1.3.5.1
   Fumarate [cytosol] + methymenaquinol 7 [extracellular space] → Succinate [cytosol] + methylmenaquinone 7 [extracellular space]

Genes: sp_P24010_P24010, sp_P34956_P34956, sp_P24011_P24011, sp_P24012_P24012, sp_P24013_P24013, sp_P34959_P34959, sp_P08065_P08065, sp_P08066_P08066, sp_O07622_O07622